Glutamate Metabolism in an organism or community that the file does not name
Subsystem of Model Exported from COBRA Toolbox (hardikdodia/Bioprocess_development_DFBA), a genome-scale metabolic model of an organism or community that the file does not name. It holds 6 reactions and 10 genes.

1. Glutaminase (GLUNpp), EC 1.4.1.13, 1.4.7.1, 3.5.1.2
   H2O + L-Glutamine => Ammonium + L-Glutamate  (periplasm)
   Genes: ECD_02787

2. Glutamine synthetase (GLNS), EC 6.3.1.2
   L-Glutamate + ATP + Ammonium => ADP + L-Glutamine + Phosphate + H+  (cytoplasm)
   Genes: ECD_03755 or ECD_01274

3. Glutaminase (GLUN), EC 1.4.1.13, 1.4.7.1, 3.5.1.2
   L-Glutamine + H2O => L-Glutamate + Ammonium  (cytoplasm)
   Genes: ECD_01782 or ECD_00436 or ECD_01481

4. Glutamate Decarboxylase (GLUDC), EC 4.1.1.15
   L-Glutamate + H+ => CO2 + 4-Aminobutanoate  (cytoplasm)
   Genes: ECD_01451

5. Glutamate dehydrogenase (NADP) (GLUDy), EC 1.4.1.13, 1.4.1.3, 1.4.1.4
   L-Glutamate + Nicotinamide adenine dinucleotide phosphate + H2O <=> Nicotinamide adenine dinucleotide phosphate - reduced + Ammonium + H+ + 2-Oxoglutarate  (cytoplasm)
   Genes: ECD_01730

6. Glutamate synthase (NADPH) (GLUSy), EC 1.4.1.13
   Nicotinamide adenine dinucleotide phosphate - reduced + L-Glutamine + H+ + 2-Oxoglutarate => 2 L-Glutamate + Nicotinamide adenine dinucleotide phosphate  (cytoplasm)
   Genes: ECD_03077 and ECD_03078